Lactobacillus amylovorus GRL 1112 (Tjmoutinho/Lactobacillus): Alanine, aspartate and glutamate metabolism
Organism: Lactobacillus amylovorus GRL 1112
8 reactions and 9 genes.
The model file names no subsystems; reactions are grouped by the subsystem or pathway that their identifiers have in BiGG, VMH, KEGG or MetaCyc, so a group may be only a fragment of its pathway.

1. Succinate-semialdehyde:NADP+ oxidoreductase, EC 1.2.1.16, 1.2.1.79
   H2O + NADP + 4-Oxobutanoate → NADPH + Succinate + 2 H+  (cytosol)
   Genes: 695560_._3_._peg_._1807

2. N-Acetyl-L-aspartate amidohydrolase, EC 3.5.1.15
   H2O + N-Acetyl-L-aspartate ⇌ Acetate + L-Aspartate  (cytosol)
   Genes: 695560_._3_._peg_._1611 or 695560_._3_._peg_._1612 or 695560_._3_._peg_._1791

3. L-aspartate:L-glutamine amido-ligase (AMP-forming), EC 6.3.5.4
   H2O + ATP + L-Aspartate + L-Glutamine → PPi + AMP + L-Glutamate + 2 H+ + L-Asparagine  (cytosol)
   Genes: 695560_._3_._peg_._169

4. L-Glutamate:ammonia ligase (ADP-forming), EC 6.3.1.2
   ATP + NH3 + L-Glutamate → ADP + Phosphate + L-Glutamine + H+  (cytosol)
   Genes: 695560_._3_._peg_._1658

5. L-Aspartate:2-oxoglutarate aminotransferase, EC 2.6.1.1
   2-Oxoglutarate + L-Aspartate ⇌ L-Glutamate + Oxaloacetate  (cytosol)
   Genes: 695560_._3_._peg_._786

6. L-Aspartate:ammonia ligase (AMP-forming), EC 6.3.1.1, 6.3.5.4
   ATP + NH3 + L-Aspartate → PPi + AMP + 2 H+ + L-Asparagine  (cytosol)
   Genes: 695560_._3_._peg_._2039

7. Succinate-semialdehyde:NAD+ oxidoreductase, EC 1.2.1.16, 1.2.1.24
   H2O + NAD + 4-Oxobutanoate → NADH + Succinate + 2 H+  (cytosol)
   Genes: 695560_._3_._peg_._1807

8. Carbon-dioxide:ammonia ligase (ADP-forming,carbamate-phosphorylating), EC 6.3.4.16, 6.3.4.16-
   H2O + 2 ATP + CO2 + NH3 ⇌ 2 ADP + Phosphate + 3 H+ + Carbamoylphosphate  (cytosol)
   Genes: 695560_._3_._peg_._257